Pathway: Biosynthesis of nucleotide sugars - Halomonas sp. H5
KEGG pathway hphz01250
Organism: Halomonas sp. H5 (Prokaryotes > Bacteria > other Gammaproteobacteria > Halomonas)
Genes are placed on KEGG's reference pathway by orthology. The organism may not use every step.
Only part of this genome's gene assignments is listed here.
Class: Pathway map

UDP-GlcNAc biosynthesis, prokaryotes, Fru-6P => UDP-GlcNAc (module M00909, complete in this genome)
1) D-Fructose 6-phosphate => D-Glucosamine 6-phosphate. Reaction R00768.
2) D-Glucosamine 6-phosphate => alpha-D-Glucosamine 1-phosphate. Reaction R02060.
3) alpha-D-Glucosamine 1-phosphate => N-Acetyl-alpha-D-glucosamine 1-phosphate. Acetyl-CoA + alpha-D-Glucosamine 1-phosphate <=> CoA + N-Acetyl-alpha-D-glucosamine 1-phosphate (R05332, EC 2.3.1.157). Catalysed by bifunctional UDP-N-acetylglucosamine pyrophosphorylase / glucosamine-1-phosphate N-acetyltransferase: glmU (ACQ1W9_19165).
4) N-Acetyl-alpha-D-glucosamine 1-phosphate => UDP-N-acetyl-alpha-D-glucosamine. UTP + N-Acetyl-alpha-D-glucosamine 1-phosphate <=> Diphosphate + UDP-N-acetyl-alpha-D-glucosamine (R00416, EC 2.7.7.23). Catalysed by bifunctional UDP-N-acetylglucosamine pyrophosphorylase / glucosamine-1-phosphate N-acetyltransferase: glmU.

Further reactions
UDP-N-acetyl-alpha-D-glucosamine => UDP-N-acetyl-3-(1-carboxyvinyl)-D-glucosamine. Phosphoenolpyruvate + UDP-N-acetyl-alpha-D-glucosamine <=> UDP-N-acetyl-3-(1-carboxyvinyl)-D-glucosamine + Orthophosphate (R00660, EC 2.5.1.7). Catalysed by UDP-N-acetylglucosamine 1-carboxyvinyltransferase: murA (ACQ1W9_06745).
ADP-D-glycero-beta-D-manno-heptose <=> ADP-L-glycero-beta-D-manno-heptose (R05176, EC 5.1.3.20). Catalysed by ADP-L-glycero-D-manno-heptose 6-epimerase: rfaD (ACQ1W9_00040).
alpha-D-Glucose => alpha-D-Glucose 6-phosphate. ATP + alpha-D-Glucose <=> ADP + alpha-D-Glucose 6-phosphate (R01786, EC 2.7.1.2). Catalysed by glucokinase: glk (ACQ1W9_14995).

Modules complete in this genome
UDP-GlcNAc biosynthesis, prokaryotes, Fru-6P => UDP-GlcNAc (M00909)
